Path2Models BMID000000140584: Propanoate metabolism
Organism: Clostridium botulinum BKT015925
12 reactions and 27 genes.
The model assigns no subsystems; reactions are grouped by the KEGG pathway of their KEGG reaction, so a group may be only a fragment of its pathway. Arrows are two-way because the pipeline did not curate directions.

1. Methylmalonyl-CoA epimerase (MNXR3601_i), EC 5.1.99.1
   (R)-methylmalonyl-CoA(5-) <=> (S)-methylmalonyl-CoA(5-)  (intracellular)
   Genes: CbC4_1685

2. Propane-1,3-diol:NAD+ 1-oxidoreductase (MNXR15038_i), EC 1.1.1.1, 1.1.1.202
   H(+) + NADH(2-) + propanal <=> propan-1-ol + NAD(+)  (intracellular)
   Genes: CbC4_0336 or MetaCyc_GHKW_734_MONOMER or MetaCyc_GHKW_1772_MONOMER

3. 2-Hydroxybutyrate:NAD+ oxidoreductase (MNXR96_i), EC 1.1.1.27
   H(+) + NADH(2-) + 2-oxobutanoate <=> 2-hydroxybutyrate + NAD(+)  (intracellular)
   Genes: CbC4_0597 or CbC4_1986

4. glycerone-phosphate phosphate-lyase (methylglyoxal-forming) (MNXR3520_i), EC 4.2.3.3
   methylglyoxal + phosphate <=> glycerone phosphate  (intracellular)
   Genes: CbC4_0882 or MetaCyc_GHKW_908_MONOMER

5. Acetyl-CoA:carbon-dioxide ligase (ADP-forming) (MNXR358_i), EC 6.4.1.2
   H(+) + malonyl-CoA(5-) + ADP + phosphate <=> acetyl-CoA(4-) + ATP + bicarbonate  (intracellular)
   Genes: CbC4_0051 or CbC4_0053 or CbC4_0054 or CbC4_0055 or CbC4_1981

6. Acetyl-CoA:acetyl-CoA C-acetyltransferase (MNXR341_i), EC 2.3.1.16, 2.3.1.9
   CoA + acetoacetyl-CoA(4-) <=> 2 acetyl-CoA(4-)  (intracellular)
   Genes: CbC4_1347 or CbC4_2271 or CbC4_2339

7. Acetyl-CoA:propanoate CoA-transferase (MNXR8460_i), EC 2.8.3.1
   acetate + propionyl-CoA(4-) <=> acetyl-CoA(4-) + propionate  (intracellular)
   Genes: CbC4_1686 or CbC4_2162

8. Acetoacetyl-CoA:acetate CoA-transferase (MNXR340_i), EC 2.8.3.8
   acetoacetate + acetyl-CoA(4-) <=> acetoacetyl-CoA(4-) + acetate  (intracellular)
   Genes: CbC4_2026

9. ATP:propanoate phosphotransferase (MNXR4375_i), EC 2.7.2.1, 2.7.2.15
   ATP + propionate <=> propanoyl phosphate + ADP  (intracellular)
   Genes: CbC4_1482

10. propanoyl-CoA:phosphate propanoyltransferase (MNXR4501_i), EC 2.3.1.8, 2.3.1.n10
   CoA + propanoyl phosphate <=> propionyl-CoA(4-) + phosphate  (intracellular)
   Genes: CbC4_1483 or CbC4_1725

11. propanoyl-CoA:formate C-propanoyltransferase (MNXR3938_i), EC 2.3.1.54
   formate + propionyl-CoA(4-) <=> CoA + 2-oxobutanoate  (intracellular)
   Genes: CbC4_0337 or CbC4_1610 or CbC4_1734 or CbC4_1793 or CbC4_2142

12. lactoyl-CoA:propanoate CoA-transferase (MNXR14826_i), EC 2.8.3.1
   (S)-lactate + propionyl-CoA(4-) <=> lactoyl-CoA(4-) + propionate  (intracellular)
   Genes: CbC4_1686 or CbC4_2162